Terpenoid backbone biosynthesis in an organism or community that the file does not name
Subsystem of sci_primary_model (kaist-sbml/gem), a genome-scale metabolic model of an organism or community that the file does not name. It holds 10 reactions and 13 genes.

- H+ + 1-hydroxy-2-methyl-2-(E)-butenyl 4-diphosphate + NADH -> H2O + NAD+ + Dimethylallyl diphosphate in the cytoplasm. 1-hydroxy-2-methyl-2-(E)-butenyl 4-diphosphate reductase (dmpp) (EC 1.17.1.2), encoded by B446_23655 or B446_29705.
- Isopentenyl diphosphate + Dimethylallyl diphosphate -> Geranyl diphosphate + Diphosphate in the cytoplasm. dimethylallyltranstransferase (EC 2.5.1.1), encoded by B446_28665 or B446_02735 or B446_24710 or B446_30845 or B446_29690 or B446_04345.
- Isopentenyl diphosphate + Geranyl diphosphate -> Farnesyl diphosphate + Diphosphate in the cytoplasm. geranyltranstransferase (EC 2.5.1.10), encoded by B446_28665 or B446_02735 or B446_24710 or B446_30845 or B446_29690 or B446_04345.
- Farnesyl diphosphate + Isopentenyl diphosphate -> Geranylgeranyl diphosphate + Diphosphate in the cytoplasm. farnesyltranstransferase (EC 2.5.1.29), encoded by B446_28665 or B446_02735 or B446_24710 or B446_30845 or B446_29690 or B446_04345.
- Isopentenyl diphosphate <-> Dimethylallyl diphosphate in the cytoplasm. isopentenyl-diphosphate D-isomerase (EC 5.3.3.2), encoded by B446_30780.
- 1-deoxy-D-xylulose 5-phosphate + H+ + NADPH -> NADP+ + 2-C-methyl-D-erythritol 4-phosphate in the cytoplasm. 1-deoxy-D-xylulose reductoisomerase (EC 1.1.1.267), encoded by B446_26640.
- 2-C-methyl-D-erythritol 4-phosphate + CTP + H+ -> Diphosphate + 4-(cytidine 5'-diphospho)-2-C-methyl-D-erythritol in the cytoplasm. 2-C-methyl-D-erythritol 4-phosphate cytidylyltransferase (EC 2.7.7.60), encoded by B446_17700.
- ATP + 4-(cytidine 5'-diphospho)-2-C-methyl-D-erythritol -> 2-phospho-4-(cytidine 5'-diphospho)-2-C-methyl-D-erythritol + H+ + ADP in the cytoplasm. 4-(cytidine 5'-diphospho)-2-C-methyl-D-erythritol kinase (EC 2.7.1.148), encoded by B446_16320.
- 2-phospho-4-(cytidine 5'-diphospho)-2-C-methyl-D-erythritol -> 2-C-methyl-D-erythritol 2,4-cyclodiphosphate + CMP in the cytoplasm. 2-C-methyl-D-erythritol 2,4-cyclodiphosphate synthase (EC 4.6.1.12), encoded by B446_17695.
- 1-hydroxy-2-methyl-2-(E)-butenyl 4-diphosphate + H+ + NADH -> H2O + NAD+ + Isopentenyl diphosphate in the cytoplasm. 1-hydroxy-2-methyl-2-(E)-butenyl 4-diphosphate reductase (ipdp) (EC 1.17.1.2), encoded by B446_23655 or B446_29705.

Genes: B446_16320, B446_28665, B446_02735, B446_24710, B446_30845, B446_29690, B446_04345, B446_23655, B446_29705, B446_26640, B446_30780, B446_17695, B446_17700